Cardiolipin Biosynthesis CL(10:0/11:0/i-12:0/a-15:0) (SMP0176242, PW177934)

Organism: Homo sapiens
Category: Metabolic

Description:
Cardiolipin (CL) is an important component of the inner mitochondrial membrane where it constitutes about 20% of the total lipid composition. It is essential for the optimal function of numerous enzymes that are involved in mitochondrial energy metabolism (Wikipedia). Cardiolipin biosynthesis occurs mainly in the mitochondria, but there also exists an alternative synthesis route for CDP-diacylglycerol that takes place in the endoplasmic reticulum. This second route may supplement this pathway. All membrane-localized enzymes are coloured dark green in the image. First, dihydroxyacetone phosphate (or glycerone phosphate) from glycolysis is used by the cytosolic enzyme glycerol-3-phosphate dehydrogenase [NAD(+)] to synthesize sn-glycerol 3-phosphate. Second, the mitochondrial outer membrane enzyme glycerol-3-phosphate acyltransferase esterifies an acyl-group to the sn-1 position of sn-glycerol 3-phosphate to form 1-acyl-sn-glycerol 3-phosphate (lysophosphatidic acid or LPA). Third, the enzyme 1-acyl-sn-glycerol-3-phosphate acyltransferase converts LPA into phosphatidic acid (PA or 1,2-diacyl-sn-glycerol 3-phosphate) by esterifying an acyl-group to the sn-2 position of the glycerol backbone. PA is then transferred to the inner mitochondrial membrane to continue cardiolipin synthesis. Fourth, magnesium-dependent phosphatidate cytidylyltransferase catalyzes the conversion of PA into CDP-diacylglycerol. Fifth, CDP-diacylglycerol--glycerol-3-phosphate 3-phosphatidyltransferase synthesizes phosphatidylglycerophosphate (PGP). Sixth, phosphatidylglycerophosphatase and protein-tyrosine phosphatase dephosphorylates PGP to form phosphatidylglycerol (PG). Last, cardiolipin synthase catalyzes the synthesis of cardiolipin by transferring a phosphatidyl group from a second CDP-diacylglycerol to PG. It requires a divalent metal cation cofactor.

Reactions among these elements:
1. Dihydroxyacetone phosphate + NADH => Glycerol 3-phosphate + NAD; enzyme: Glycerol-3-phosphate dehydrogenase [NAD(+)], cytoplasmic (GPD1)
2. Decanoyl-CoA + Glycerol 3-phosphate => Coenzyme A + LysoPA(10:0/0:0); enzyme: Glycerol-3-phosphate acyltransferase (GPAM), glycerol-3-phosphate acyltransferase

Proteins:
Glycerol-3-phosphate dehydrogenase [NAD(+)], cytoplasmic (GPD1, P21695); 1-Acyl-sn-glycerol-3-phosphate acyltransferase epsilon (AGPAT5, Q9NUQ2); Phosphatidate cytidylyltransferase 2 (CDS2, O95674); CDP-diacylglycerol--glycerol-3-phosphate 3-phosphatidyltransferase, mitochondrial (PGS1, Q32NB8); Phosphatidylglycerophosphatase and protein-tyrosine phosphatase 1 (PTPMT1, Q8WUK0); Cardiolipin synthase (CRLS1, Q9UJA2); Glycerol-3-phosphate acyltransferase

Genes in the diagram:
GPAM

Metabolites:
CDP-DG(i-12:0/a-15:0); Coenzyme A; Cytidine monophosphate; Cytidine triphosphate; Decanoyl-CoA; Dihydroxyacetone phosphate; Glycerol 3-phosphate; Hydrogen Ion; LysoPA(10:0/0:0); NAD; NADH; PG(16:0/16:0); Phosphate; Pyrophosphate; Undecanoyl-CoA; Water

References:
PMID 16678169, PMID 21173190, PMID 22409430, PMID 16460752, PMID 24549054, PMID 7772607, PMID 14702039, PMID 17974005